Bacterial secretion system - Borreliella garinii BgVir
KEGG pathway bgb03070
Organism: Borreliella garinii BgVir (Prokaryotes > Bacteria > Spirochaetota > Borreliella)
The steps and any description are KEGG's general ones. This genome's genes are matched to them by orthology.
Class: Environmental Information Processing > Membrane transport

Gram-negative bacteria secrete a wide range of proteins whose functions include biogenesis of organelles, such as pilli and flagella, nutrient acquisition, virulence, and efflux of drugs and other toxins. Six distinct secretion systems have been shown to mediate protein export through the inner and outer membranes of Gram-negative bacteria. These pathways are highly conserved throughout the Gram-negative bacterial species. In Gram-positive bacteria, secreted proteins are commonly translocated across the single membrane by the Sec pathway or the two-arginine (Tat) pathway.

Genes
- secD (KK9_0685): SecD [K03072]
- secF (KK9_0686): SecF [K03074]
- secE (KK9_0402): SecE [K03073]
- secG (KK9_0053): SecG [K03075]
- secY (KK9_0519): SecY [K03076]
- KK9_0684: Hypothetical protein [K03210]
- KK9_0457: Putative inner membrane protein translocase component YidC [K03217]
- secA (KK9_0152): SecA [K03070; EC 7.4.2.8]
- ftsY (KK9_0075): FtsY [K03110]
- ffh (KK9_0728): Ffh [K03106; EC 3.6.5.4]
